One subsystem of AGORA2 Streptococcus pneumoniae GA43264, a genome-scale metabolic model of Streptococcus pneumoniae GA43264, version 2.01: 3 reactions and 4 genes.

- Nicotinamide adenine dinucleotide + Prephenate => 3-(4-hydroxyphenyl)pyruvate + Carbon dioxide + Nicotinamide adenine dinucleotide - reduced in the cytosol. prephenate dehydrogenase (EC 1.3.1.12), encoded by 760817.3.1391_15.peg.
- 2-Oxoglutarate + L-tyrosine <=> 3-(4-hydroxyphenyl)pyruvate + L-glutamate in the cytosol. Tyrosine Transaminase (EC 2.6.1.1, 2.6.1.5, 2.6.1.57, 2.6.1.9), encoded by 760817.3.1546_21.peg or 760817.3.28_18.peg.
- Nicotinamide adenine dinucleotide phosphate + Prephenate => 3-(4-hydroxyphenyl)pyruvate + Carbon dioxide + Nicotinamide adenine dinucleotide phosphate - reduced in the cytosol. PrephenateNADP+ oxidoreductase(decarboxylating) (EC 1.3.1.13), encoded by CN16_RS10045.

Subsystem: Tyrosine metabolism